Cardiolipin Biosynthesis CL(18:0/18:0/20:0/22:1(13Z)) (SMP0099093, PW100116)

Organism: Drosophila melanogaster
Category: Metabolic

Description
Cardiolipin (CL) is an important component of the inner mitochondrial membrane where it constitutes about 20% of the total lipid composition. It is essential for the optimal function of numerous enzymes that are involved in mitochondrial energy metabolism (Wikipedia). Cardiolipin biosynthesis occurs mainly in the mitochondria, but there also exists an alternative synthesis route for CDP-diacylglycerol that takes place in the endoplasmic reticulum. This second route may supplement this pathway. All membrane-localized enzymes are coloured dark green in the image. First, dihydroxyacetone phosphate (or glycerone phosphate) from glycolysis is used by the cytosolic enzyme glycerol-3-phosphate dehydrogenase [NAD(+)] to synthesize sn-glycerol 3-phosphate. Second, the mitochondrial outer membrane enzyme glycerol-3-phosphate acyltransferase esterifies an acyl-group to the sn-1 position of sn-glycerol 3-phosphate to form 1-acyl-sn-glycerol 3-phosphate (lysophosphatidic acid or LPA). Third, the enzyme 1-acyl-sn-glycerol-3-phosphate acyltransferase converts LPA into phosphatidic acid (PA or 1,2-diacyl-sn-glycerol 3-phosphate) by esterifying an acyl-group to the sn-2 position of the glycerol backbone. PA is then transferred to the inner mitochondrial membrane to continue cardiolipin synthesis. Fourth, magnesium-dependent phosphatidate cytidylyltransferase catalyzes the conversion of PA into CDP-diacylglycerol. Fifth, CDP-diacylglycerol--glycerol-3-phosphate 3-phosphatidyltransferase synthesizes phosphatidylglycerophosphate (PGP). Sixth, phosphatidylglycerophosphatase and protein-tyrosine phosphatase dephosphorylates PGP to form phosphatidylglycerol (PG). Last, cardiolipin synthase catalyzes the synthesis of cardiolipin by transferring a phosphatidyl group from a second CDP-diacylglycerol to PG. It requires a divalent metal cation cofactor.

Proteins
Phosphatidate cytidylyltransferase (CdsA-RA, B6IDT4); BcDNA.GH07066 (mino, Q9Y137); 1-acyl-sn-glycerol-3-phosphate acyltransferase (Agpat1, Q9VYJ4); Glycerol-3-phosphate dehydrogenase [NAD(+)], cytoplasmic (Gpdh, Q9VML0); CDP-diacylglycerol--glycerol-3-phosphate 3-phosphatidyltransferase (PL D, Q9VE36); Phosphatidylglycerophosphatase and protein-tyrosine phosphatase 1 (PTPMT1, Q9VCI6); Probable cardiolipin synthase (CMP-forming) (CLS, Q9VBN4)

Metabolites
CDP-DG(18:0/18:0); CDP-DG(20:0/22:1(13Z)); CL(18:0/18:0/20:0/22:1(13Z)); Coenzyme A; Cytidine monophosphate; Cytidine triphosphate; Dihydroxyacetone phosphate; Glycerol 3-phosphate; Hydrogen Ion; LPA(18:0/0:0); NAD; NADH; PA(18:0/18:0); PG(18:0/18:0); PGP(18:0/18:0); Phosphate; Pyrophosphate; Stearoyl-CoA; Water

Reactions
1. NADH + Dihydroxyacetone phosphate + Hydrogen Ion => NAD + Glycerol 3-phosphate; catalyst: Glycerol-3-phosphate dehydrogenase [NAD(+)], cytoplasmic (Gpdh)
2. Stearoyl-CoA + Glycerol 3-phosphate => Coenzyme A + LPA(18:0/0:0); catalyst: BcDNA.GH07066 (mino)
3. Stearoyl-CoA + LPA(18:0/0:0) => Coenzyme A + PA(18:0/18:0); catalyst: 1-acyl-sn-glycerol-3-phosphate acyltransferase (Agpat1)
4. Transport: PA(18:0/18:0) [Mitochondrial Outer Membrane] => PA(18:0/18:0) [Mitochondrial Inner Membrane]
5. Cytidine triphosphate + PA(18:0/18:0) => Pyrophosphate + CDP-DG(18:0/18:0); catalyst: Phosphatidate cytidylyltransferase (CdsA-RA); EC 2.7.7.41
6. CDP-DG(18:0/18:0) + Glycerol 3-phosphate => Cytidine monophosphate + PGP(18:0/18:0); catalyst: CDP-diacylglycerol--glycerol-3-phosphate 3-phosphatidyltransferase (PL D); EC 2.7.8.5
7. Water + PGP(18:0/18:0) => PG(18:0/18:0) + Phosphate; catalyst: Phosphatidylglycerophosphatase and protein-tyrosine phosphatase 1 (PTPMT1)
8. PG(18:0/18:0) + CDP-DG(20:0/22:1(13Z)) => Cytidine monophosphate + CL(18:0/18:0/20:0/22:1(13Z)); catalyst: Probable cardiolipin synthase (CMP-forming) (CLS)

Linked pathways
Glycolysis via Dihydroxyacetone phosphate